Pentose and glucuronate interconversions in Roseburia hominis (metagenomic species pangenome msp_0071)
Subsystem of Gut microbiome atlas model msp_0071, a genome-scale metabolic model of Roseburia hominis (metagenomic species pangenome msp_0071). It holds 18 reactions.
The model file names no subsystems; reactions are grouped by the subsystem or pathway that their identifiers have in BiGG, VMH, KEGG or MetaCyc, so a group may be only a fragment of its pathway.

- UTP + Glucose-1-phosphate ⇌ PPi + UDP-glucose in the cytosol. UTP:alpha-D-glucose-1-phosphate uridylyltransferase (EC 2.7.7.9), no gene assigned.
- H2O + 2 NAD + UDP-glucose → 2 NADH + 3 H+ + UDPglucuronate in the cytosol. UDPglucose:NAD+ oxidoreductase (EC 1.1.1.22), no gene assigned.
- NADP + Xylose ⇌ NADPH + H+ + D-Xylonolactone in the cytosol. D-xylose:NADP+ 1-oxidoreductase (EC 1.1.1.179), no gene assigned.
- ATP + D-Ribulose → ADP + D-Ribulose5-phosphate in the cytosol. ATP:D-ribulose 5-phosphotransferase (EC 2.7.1.16, 2.7.1.47), no gene assigned.
- D-Altronate → H2O + 2-keto-3-deoxygluconate in the cytosol. D-Altronate hydro-lyase (EC 4.2.1.7), no gene assigned.
- ATP + D-Lyxulose → ADP + D-Xylulose5-phosphate in the cytosol. ATP:D-xylulose 5-phosphotransferase (EC 2.7.1.17), no gene assigned.
- L-ribulose-5-phosphate ⇌ D-Xylulose5-phosphate in the cytosol. L-ribulose-5-phosphate 4-epimerase (EC 5.1.3.4), no gene assigned.
- L-Arabinose ⇌ L-Ribulose in the cytosol. L-Arabinose ketol-isomerase (EC 5.3.1.4), no gene assigned.
- ATP + L-Ribulose → ADP + L-ribulose-5-phosphate in the cytosol. ATP:L-ribulose 5-phosphotransferase (EC 2.7.1.16), no gene assigned.
- ATP + L-Lyxulose ⇌ ADP + L-Xylulose 1-phosphate in the cytosol. ATP:L-rhamnulose 1-phosphotransferase (EC 2.7.1.5), no gene assigned.
- L-Xylulose 1-phosphate → Glycerone-phosphate + Glycolaldehyde in the cytosol. L-Xylulose 1-phosphate lactaldehyde-lyase (EC 4.1.2.19), no gene assigned.
- NAD + D-Mannonate ⇌ NADH + H+ + D-Fructuronate in the cytosol. D-Mannonate:NAD+ 5-oxidoreductase (EC 1.1.1.57), no gene assigned.
- Glucuronate ⇌ D-Fructuronate in the cytosol. D-Glucuronate ketol-isomerase (EC 5.3.1.12), no gene assigned.
- NAD + D-Altronate ⇌ NADH + H+ + D-Tagaturonate in the cytosol. D-Altronate:NAD+ 3-oxidoreductase (EC 1.1.1.58), no gene assigned.
- D-Galacturonate ⇌ D-Tagaturonate in the cytosol. D-Galacturonate ketol-isomerase (EC 5.3.1.12), no gene assigned.
- D-Mannonate → H2O + 2-keto-3-deoxygluconate in the cytosol. D-mannonate hydro-lyase (EC 4.2.1.8), no gene assigned.
- H2O + Digalacturonate → 2 D-Galacturonate in the cytosol. rxn05122 (EC 3.2.1.67), no gene assigned.
- H2O + Glucuronide → Alcohol + Glucuronate in the cytosol. beta-D-Glucuronoside glucuronosohydrolase (EC 3.2.1.31), no gene assigned.